# Fatty acid biosynthesis - Streptococcus gallolyticus subsp. gallolyticus ATCC BAA-2069
KEGG pathway sgg00061
Organism: Streptococcus gallolyticus subsp. gallolyticus ATCC BAA-2069 (Prokaryotes > Bacteria > Bacilli > Streptococcus)
Projected from a reference pathway through KEGG orthologs, so not all of it need apply to this organism.
Only part of this genome's gene assignments is listed here.
Class: Metabolism > Lipid metabolism

[Fatty acid biosynthesis, elongation (module M00083, complete in this genome)]
Step 1: Acetyl-[acyl-carrier protein] + Malonyl-[acyl-carrier protein] => Acetoacetyl-[acp]. Acetyl-[acyl-carrier protein] + Malonyl-[acyl-carrier protein] <=> Acetoacetyl-[acp] + CO2 + Acyl-carrier protein (R04355, EC 2.3.1.179). Catalysed by 3-oxoacyl-[acyl-carrier-protein] synthase II: fabF (SGGBAA2069_c03280).
Step 2: Acetoacetyl-[acp] <=> (3R)-3-Hydroxybutanoyl-[acyl-carrier protein]. (3R)-3-Hydroxybutanoyl-[acyl-carrier protein] + NADP+ <=> Acetoacetyl-[acp] + NADPH + H+ (R04533, EC 1.1.1.100). Catalysed by 3-oxoacyl-[acyl-carrier protein] reductase: fabG (SGGBAA2069_c03270), fabG2 (SGGBAA2069_c16830).
Step 3: (3R)-3-Hydroxybutanoyl-[acyl-carrier protein] <=> But-2-enoyl-[acyl-carrier protein]. (3R)-3-Hydroxybutanoyl-[acyl-carrier protein] <=> But-2-enoyl-[acyl-carrier protein] + H2O (R04428, EC 4.2.1.59). Catalysed by 3-hydroxyacyl-[acyl-carrier-protein] dehydratase: fabZ (SGGBAA2069_c03310).
Step 4: But-2-enoyl-[acyl-carrier protein] <=> Butyryl-[acp]. Butyryl-[acp] + NAD+ <=> But-2-enoyl-[acyl-carrier protein] + NADH + H+ (R04429, EC 1.3.1.9). Catalysed by enoyl-[acyl-carrier protein] reductase II: fabK (SGGBAA2069_c03250).
Step 5: Butyryl-[acp] + Malonyl-[acyl-carrier protein] => 3-Oxohexanoyl-[acp]. Butyryl-[acp] + Malonyl-[acyl-carrier protein] <=> 3-Oxohexanoyl-[acp] + CO2 + Acyl-carrier protein (R04952, EC 2.3.1.179). Catalysed by 3-oxoacyl-[acyl-carrier-protein] synthase II: fabF.
Step 6: 3-Oxohexanoyl-[acp] <=> (3R)-3-Hydroxyhexanoyl-[acyl-carrier protein]. (3R)-3-Hydroxyhexanoyl-[acyl-carrier protein] + NADP+ <=> 3-Oxohexanoyl-[acp] + NADPH + H+ (R04953, EC 1.1.1.100). Catalysed by 3-oxoacyl-[acyl-carrier protein] reductase: fabG, fabG2.
Step 7: (3R)-3-Hydroxyhexanoyl-[acyl-carrier protein] <=> trans-Hex-2-enoyl-[acp]. (3R)-3-Hydroxyhexanoyl-[acyl-carrier protein] <=> trans-Hex-2-enoyl-[acp] + H2O (R04954, EC 4.2.1.59). Catalysed by 3-hydroxyacyl-[acyl-carrier-protein] dehydratase: fabZ.
Step 8: trans-Hex-2-enoyl-[acp] <=> Hexanoyl-[acp]. Hexanoyl-[acp] + NAD+ <=> trans-Hex-2-enoyl-[acp] + NADH + H+ (R04955, EC 1.3.1.9). Catalysed by enoyl-[acyl-carrier protein] reductase II: fabK.
Step 9: Hexanoyl-[acp] + Malonyl-[acyl-carrier protein] => 3-Oxooctanoyl-[acp]. Hexanoyl-[acp] + Malonyl-[acyl-carrier protein] <=> 3-Oxooctanoyl-[acp] + CO2 + Acyl-carrier protein (R04957, EC 2.3.1.179). Catalysed by 3-oxoacyl-[acyl-carrier-protein] synthase II: fabF.
Step 10: 3-Oxooctanoyl-[acp] <=> (3R)-3-Hydroxyoctanoyl-[acyl-carrier protein]. (3R)-3-Hydroxyoctanoyl-[acyl-carrier protein] + NADP+ <=> 3-Oxooctanoyl-[acp] + NADPH + H+ (R04536, EC 1.1.1.100). Catalysed by 3-oxoacyl-[acyl-carrier protein] reductase: fabG, fabG2.
Step 11: (3R)-3-Hydroxyoctanoyl-[acyl-carrier protein] <=> trans-Oct-2-enoyl-[acp]. (3R)-3-Hydroxyoctanoyl-[acyl-carrier protein] <=> trans-Oct-2-enoyl-[acp] + H2O (R04537, EC 4.2.1.59). Catalysed by 3-hydroxyacyl-[acyl-carrier-protein] dehydratase: fabZ.
Step 12: trans-Oct-2-enoyl-[acp] <=> Octanoyl-[acp]. Octanoyl-[acp] + NAD+ <=> trans-Oct-2-enoyl-[acp] + NADH + H+ (R04958, EC 1.3.1.9). Catalysed by enoyl-[acyl-carrier protein] reductase II: fabK.
Step 13: Octanoyl-[acp] + Malonyl-[acyl-carrier protein] => 3-Oxodecanoyl-[acp]. Octanoyl-[acp] + Malonyl-[acyl-carrier protein] <=> 3-Oxodecanoyl-[acp] + CO2 + Acyl-carrier protein (R04960, EC 2.3.1.179). Catalysed by 3-oxoacyl-[acyl-carrier-protein] synthase II: fabF.
Step 14: 3-Oxodecanoyl-[acp] <=> (3R)-3-Hydroxydecanoyl-[acyl-carrier protein]. (3R)-3-Hydroxydecanoyl-[acyl-carrier protein] + NADP+ <=> 3-Oxodecanoyl-[acp] + NADPH (R04534, EC 1.1.1.100). Catalysed by 3-oxoacyl-[acyl-carrier protein] reductase: fabG, fabG2.
Step 15: (3R)-3-Hydroxydecanoyl-[acyl-carrier protein] <=> trans-Dec-2-enoyl-[acp]. (3R)-3-Hydroxydecanoyl-[acyl-carrier protein] <=> trans-Dec-2-enoyl-[acp] + H2O (R04535, EC 4.2.1.59). Catalysed by 3-hydroxyacyl-[acyl-carrier-protein] dehydratase: fabZ.
Step 16: trans-Dec-2-enoyl-[acp] <=> Decanoyl-[acp]. Decanoyl-[acp] + NAD+ <=> trans-Dec-2-enoyl-[acp] + NADH + H+ (R04961, EC 1.3.1.9). Catalysed by enoyl-[acyl-carrier protein] reductase II: fabK.
Step 17: Decanoyl-[acp] + Malonyl-[acyl-carrier protein] => 3-Oxododecanoyl-[acp]. Decanoyl-[acp] + Malonyl-[acyl-carrier protein] <=> 3-Oxododecanoyl-[acp] + CO2 + Acyl-carrier protein (R04963, EC 2.3.1.179). Catalysed by 3-oxoacyl-[acyl-carrier-protein] synthase II: fabF.
Step 18: 3-Oxododecanoyl-[acp] <=> (3R)-3-Hydroxydodecanoyl-[acyl-carrier protein]. (3R)-3-Hydroxydodecanoyl-[acyl-carrier protein] + NADP+ <=> 3-Oxododecanoyl-[acp] + NADPH + H+ (R04964, EC 1.1.1.100). Catalysed by 3-oxoacyl-[acyl-carrier protein] reductase: fabG, fabG2.
Step 19: (3R)-3-Hydroxydodecanoyl-[acyl-carrier protein] <=> trans-Dodec-2-enoyl-[acp]. (3R)-3-Hydroxydodecanoyl-[acyl-carrier protein] <=> trans-Dodec-2-enoyl-[acp] + H2O (R04965, EC 4.2.1.59). Catalysed by 3-hydroxyacyl-[acyl-carrier-protein] dehydratase: fabZ.
Step 20: trans-Dodec-2-enoyl-[acp] <=> Dodecanoyl-[acyl-carrier protein]. Dodecanoyl-[acyl-carrier protein] + NAD+ <=> trans-Dodec-2-enoyl-[acp] + NADH + H+ (R04724, EC 1.3.1.9). Catalysed by enoyl-[acyl-carrier protein] reductase II: fabK.
Step 21: Dodecanoyl-[acyl-carrier protein] + Malonyl-[acyl-carrier protein] => 3-Oxotetradecanoyl-[acp]. Dodecanoyl-[acyl-carrier protein] + Malonyl-[acyl-carrier protein] <=> 3-Oxotetradecanoyl-[acp] + CO2 + Acyl-carrier protein (R04726, EC 2.3.1.179). Catalysed by 3-oxoacyl-[acyl-carrier-protein] synthase II: fabF.
Step 22: 3-Oxotetradecanoyl-[acp] <=> (3R)-3-Hydroxytetradecanoyl-[acyl-carrier protein]. (3R)-3-Hydroxytetradecanoyl-[acyl-carrier protein] + NADP+ <=> 3-Oxotetradecanoyl-[acp] + NADPH + H+ (R04566, EC 1.1.1.100). Catalysed by 3-oxoacyl-[acyl-carrier protein] reductase: fabG, fabG2.
Step 23: (3R)-3-Hydroxytetradecanoyl-[acyl-carrier protein] <=> trans-Tetradec-2-enoyl-[acp]. (3R)-3-Hydroxytetradecanoyl-[acyl-carrier protein] <=> trans-Tetradec-2-enoyl-[acp] + H2O (R04568, EC 4.2.1.59). Catalysed by 3-hydroxyacyl-[acyl-carrier-protein] dehydratase: fabZ.
Step 24: trans-Tetradec-2-enoyl-[acp] <=> Tetradecanoyl-[acp]. Tetradecanoyl-[acp] + NAD+ <=> trans-Tetradec-2-enoyl-[acp] + NADH + H+ (R04966, EC 1.3.1.9). Catalysed by enoyl-[acyl-carrier protein] reductase II: fabK.
Step 25: Tetradecanoyl-[acp] + Malonyl-[acyl-carrier protein] => 3-Oxohexadecanoyl-[acp]. Tetradecanoyl-[acp] + Malonyl-[acyl-carrier protein] <=> 3-Oxohexadecanoyl-[acp] + CO2 + Acyl-carrier protein (R04968, EC 2.3.1.179). Catalysed by 3-oxoacyl-[acyl-carrier-protein] synthase II: fabF.
Step 26: 3-Oxohexadecanoyl-[acp] <=> (3R)-3-Hydroxypalmitoyl-[acyl-carrier protein]. (3R)-3-Hydroxypalmitoyl-[acyl-carrier protein] + NADP+ <=> 3-Oxohexadecanoyl-[acp] + NADPH + H+ (R04543, EC 1.1.1.100). Catalysed by 3-oxoacyl-[acyl-carrier protein] reductase: fabG, fabG2.
Step 27: (3R)-3-Hydroxypalmitoyl-[acyl-carrier protein] <=> trans-Hexadec-2-enoyl-[acp]. (3R)-3-Hydroxypalmitoyl-[acyl-carrier protein] <=> trans-Hexadec-2-enoyl-[acp] + H2O (R04544, EC 4.2.1.59). Catalysed by 3-hydroxyacyl-[acyl-carrier-protein] dehydratase: fabZ.
Step 28: trans-Hexadec-2-enoyl-[acp] <=> Hexadecanoyl-[acp]. Hexadecanoyl-[acp] + NAD+ <=> trans-Hexadec-2-enoyl-[acp] + NADH + H+ (R04969, EC 1.3.1.9). Catalysed by enoyl-[acyl-carrier protein] reductase II: fabK.

[Fatty acid biosynthesis, initiation (module M00082, complete in this genome)]
Step 1: Acetyl-CoA <=> Malonyl-CoA. ATP + Acetyl-CoA + HCO3- <=> ADP + Orthophosphate + Malonyl-CoA (R00742, EC 6.4.1.2). Catalysed by acetyl-CoA carboxylase, biotin carboxylase subunit: accC (SGGBAA2069_c03320); acetyl-CoA carboxylase carboxyl transferase subunit alpha: accD (SGGBAA2069_c03340); acetyl-CoA carboxylase carboxyl transferase subunit beta: accA (SGGBAA2069_c03330); acetyl-CoA carboxylase biotin carboxyl carrier protein: accB (SGGBAA2069_c03290).
Step 2: Malonyl-CoA => Malonyl-[acyl-carrier protein]. Malonyl-CoA + Acyl-carrier protein <=> CoA + Malonyl-[acyl-carrier protein] (R01626, EC 2.3.1.39). Catalysed by [acyl-carrier-protein] S-malonyltransferase: fabD (SGGBAA2069_c03260).
Step 3: From the substrate of step 1: Acetyl-CoA => Acetyl-[acyl-carrier protein]. Reaction R01624.
Step 4: Acetyl-[acyl-carrier protein] + Malonyl-[acyl-carrier protein] => Acetoacetyl-[acp]. Reaction R04355 (fabF), as in step 1 of module M00083.
- Alternative to steps 3-4: Acetyl-CoA + Malonyl-[acyl-carrier protein] => Acetoacetyl-[acp]. Acetyl-CoA + Malonyl-[acyl-carrier protein] <=> Acetoacetyl-[acp] + CoA + CO2 (R10707, EC 2.3.1.180). Catalysed by 3-oxoacyl-[acyl-carrier-protein] synthase III: fabH (SGGBAA2069_c03230).

[Further reactions]
- Acyl-[acyl-carrier protein] + Malonyl-[acyl-carrier protein] => 3-Oxoacyl-[acyl-carrier protein]. Acyl-[acyl-carrier protein] + Malonyl-[acyl-carrier protein] <=> 3-Oxoacyl-[acyl-carrier protein] + CO2 + Acyl-carrier protein (R02768, EC 2.3.1.179). Catalysed by 3-oxoacyl-[acyl-carrier-protein] synthase II: fabF.
- 3-Oxoacyl-[acyl-carrier protein] <=> (3R)-3-Hydroxyacyl-[acyl-carrier protein]. (3R)-3-Hydroxyacyl-[acyl-carrier protein] + NADP+ <=> 3-Oxoacyl-[acyl-carrier protein] + NADPH + H+ (R02767, EC 1.1.1.100). Catalysed by 3-oxoacyl-[acyl-carrier protein] reductase: fabG, fabG2.
- (3R)-3-Hydroxyacyl-[acyl-carrier protein] <=> trans-2,3-Dehydroacyl-[acyl-carrier protein]. (3R)-3-Hydroxyacyl-[acyl-carrier protein] <=> trans-2,3-Dehydroacyl-[acyl-carrier protein] + H2O (R10208, EC 4.2.1.59). Catalysed by 3-hydroxyacyl-[acyl-carrier-protein] dehydratase: fabZ.
- trans-2,3-Dehydroacyl-[acyl-carrier protein] <=> Acyl-[acyl-carrier protein]. Acyl-[acyl-carrier protein] + NAD+ <=> trans-2,3-Dehydroacyl-[acyl-carrier protein] + NADH + H+ (R01403, EC 1.3.1.9). Catalysed by enoyl-[acyl-carrier protein] reductase II: fabK.
- Hexadecanoyl-[acp] + Malonyl-[acyl-carrier protein] => 3-Oxostearoyl-[acp]. Hexadecanoyl-[acp] + Malonyl-[acyl-carrier protein] <=> 3-Oxostearoyl-[acp] + Acyl-carrier protein + CO2 (R07762, EC 2.3.1.179). Catalysed by 3-oxoacyl-[acyl-carrier-protein] synthase II: fabF.
- 3-Oxostearoyl-[acp] <=> (3R)-3-Hydroxyoctadecanoyl-[acyl-carrier protein]. 3-Oxostearoyl-[acp] + NADPH + H+ <=> (3R)-3-Hydroxyoctadecanoyl-[acyl-carrier protein] + NADP+ (R07763, EC 1.1.1.100). Catalysed by 3-oxoacyl-[acyl-carrier protein] reductase: fabG, fabG2.
- (3R)-3-Hydroxyoctadecanoyl-[acyl-carrier protein] <=> (2E)-Octadecenoyl-[acp]. (3R)-3-Hydroxyoctadecanoyl-[acyl-carrier protein] <=> (2E)-Octadecenoyl-[acp] + H2O (R07764, EC 2.3.1.-, 4.2.1.-). Catalysed by 3-hydroxyacyl-[acyl-carrier-protein] dehydratase: fabZ.
- (2E)-Octadecenoyl-[acp] <=> Octadecanoyl-[acyl-carrier protein]. (2E)-Octadecenoyl-[acp] + NADH + H+ <=> Octadecanoyl-[acyl-carrier protein] + NAD+ (R07765, EC 1.3.1.9). Catalysed by enoyl-[acyl-carrier protein] reductase II: fabK.
- trans-Dec-2-enoyl-[acp] <=> cis-Dec-3-enoyl-[acp] (R07639, EC 5.3.3.14). Catalysed by trans-2-decenoyl-[acyl-carrier protein] isomerase: phaB (SGGBAA2069_c03210).

[Modules complete in this genome]
- Fatty acid biosynthesis, initiation (M00082)
- Fatty acid biosynthesis, elongation (M00083)
